cob(II)yrinate a,c-diamide biosynthesis I (early cobalt insertion) in an organism or community that the file does not name
Subsystem of Leptolyngbya_sp.O-77 (paromita98/RECONSTRUCTION-OF-GENOME-SCALE-METABOLIC-MODEL), a genome-scale metabolic model of an organism or community that the file does not name. It holds 7 reactions and 6 genes.

1. S-Adenosyl-L-methionine:uroporphyrin-III C-methyltransferase, EC 2.1.1.107
   2 S-Adenosyl-L-methionine + UroporphyrinogenIII ⇌ H+ + 2 S-Adenosyl-homocysteine + Precorrin 2  (cytosol)
   Genes: NZ_AP017367_1_1791877_1792602 or NZ_AP017367_1_276221_276928

2. S-adenosyl-L-methionine:uroporphyrinogen-III C-methyltransferase, EC 2.1.1.107
   S-Adenosyl-L-methionine + UroporphyrinogenIII ⇌ H+ + S-Adenosyl-homocysteine + Precorrin 1  (cytosol)
   Genes: NZ_AP017367_1_1791877_1792602 or NZ_AP017367_1_276221_276928

3. S-adenosyl-L-methionine:precorrin-1 C-methyltransferase, EC 2.1.1.107
   S-Adenosyl-L-methionine + Precorrin 1 ⇌ S-Adenosyl-homocysteine + Precorrin 2  (cytosol)
   Genes: NZ_AP017367_1_1791877_1792602 or NZ_AP017367_1_276221_276928

4. S-adenosyl-L-methionine:cobalt-precorrin-5B (C1)-methyltransferase, EC 2.1.1.195
   S-Adenosyl-L-methionine + Cobalt-precorrin 5B ⇌ S-Adenosyl-homocysteine + Cobalt-precorrin 6  (cytosol)
   Genes: NZ_AP017367_1_3002795_3003919

5. Cobaltochelatase, EC 4.99.1.3
   Precorrin 2 + Co2+ → 3 H+ + Cobalt-precorrin 2  (cytosol)
   Genes: NZ_AP017367_1_4086915_4087709

6. cobyrinate:L-glutamine amido-ligase (ADP-forming), EC 6.3.5.11
   2 H2O + 2 ATP + 2 L-Glutamine + Cobyrinate → 2 Phosphate + 2 H+ + 2 ADP + 2 L-Glutamate + Cob(II)yrinate diamide  (cytosol)
   Genes: NZ_AP017367_1_1524986_1523613

7. S-adenosyl-L-methionine:precorrin-7 C15-methyltransferase (C-12-decarboxylating), EC 2.1.1.196
   S-Adenosyl-L-methionine + Cobalt-precorrin 7 → H+ + S-Adenosyl-homocysteine + Cobalt-precorrin 8  (cytosol)
   Genes: NZ_AP017367_1_2825012_2823807